A KEGG organism pathway
Organism: Wolbachia endosymbiont of Brugia pahangi (Prokaryotes > Bacteria > Alphaproteobacteria > Wolbachia)
Derived from the reference map by orthology, which does not show that the pathway is active here.

Reactions:
* Ammonia => L-Glutamine. ATP + L-Glutamate + Ammonia <=> ADP + Orthophosphate + L-Glutamine (R00253, EC 6.3.1.2). Catalysed by glutamine synthetase: WBP_0566.
* L-Glutamate <=> Ammonia. L-Glutamate + NAD+ + H2O <=> 2-Oxoglutarate + Ammonia + NADH + H+ (R00243, EC 1.4.1.2). Catalysed by glutamate dehydrogenase: WBP_0512.

The pathway described above: Nitrogen metabolism - Wolbachia endosymbiont of Brugia pahangi
KEGG pathway web00910
Class: Metabolism > Energy metabolism
